One subsystem of Achromobacter xylosoxidans GCA_001275865.1 (cristalzucsd/Achromobacter_xylosoxidans), a genome-scale metabolic model of Achromobacter xylosoxidans: 14 reactions and 18 genes.
The model file names no subsystems; reactions are grouped by the subsystem or pathway that their identifiers have in BiGG, VMH, KEGG or MetaCyc, so a group may be only a fragment of its pathway.

1. Phosphoribosylpyrophosphate synthetase, EC 2.7.6.1
   Alpha-D-Ribose 5-phosphate + ATP <=> H+ + 5-Phospho-alpha-D-ribose 1-diphosphate + AMP  (cytoplasm)
   Genes: G_KOQ38656__46__1 [KOQ38656.1]

2. ATP phosphoribosyltransferase, EC 2.4.2.17
   ATP + 5-Phospho-alpha-D-ribose 1-diphosphate => 1-(5-Phosphoribosyl)-ATP + Diphosphate  (cytoplasm)
   Genes: G_KOQ51038__46__1 [KOQ51038.1] and G_KOQ49920__46__1 [KOQ49920.1]

3. Phosphoribosyl-ATP pyrophosphatase, EC 3.6.1.31
   1-(5-Phosphoribosyl)-ATP + H2O => 1-(5-Phosphoribosyl)-AMP + H+ + Diphosphate  (cytoplasm)
   Genes: G_KOQ36800__46__1 [KOQ36800.1]

4. Phosphoribosyl-AMP cyclohydrolase, EC 3.5.4.19
   1-(5-Phosphoribosyl)-AMP + H2O => 1-(5-Phosphoribosyl)-5-[(5-phosphoribosylamino)methylideneamino]imidazole-4-carboxamide  (cytoplasm)
   Genes: G_KOQ36799__46__1 [KOQ36799.1]

5. 1-(5-phosphoribosyl)-5-[(5-phosphoribosylamino)methylideneamino)imidazole-4-carboxamide isomerase, EC 5.3.1.16
   1-(5-Phosphoribosyl)-5-[(5-phosphoribosylamino)methylideneamino]imidazole-4-carboxamide <=> 5-[(5-phospho-1-deoxyribulos-1-ylamino)methylideneamino]-1-(5-phosphoribosyl)imidazole-4-carboxamide  (cytoplasm)
   Genes: G_KOQ51043__46__1 [KOQ51043.1]

6. Imidazole-glycerol-3-phosphate synthase, EC 4.1.3.-, 2.4.2.-
   L-Glutamine + 5-[(5-phospho-1-deoxyribulos-1-ylamino)methylideneamino]-1-(5-phosphoribosyl)imidazole-4-carboxamide => H+ + 5-Amino-1-(5-Phospho-D-ribosyl)imidazole-4-carboxamide + D-erythro-1-(Imidazol-4-yl)glycerol 3-phosphate + L-Glutamate  (cytoplasm)
   Genes: G_KOQ51042__46__1 [KOQ51042.1] and G_KOQ36803__46__1 [KOQ36803.1]

7. Imidazoleglycerol-phosphate dehydratase, EC 4.2.1.19
   D-erythro-1-(Imidazol-4-yl)glycerol 3-phosphate => 3-(Imidazol-4-yl)-2-oxopropyl phosphate + H2O  (cytoplasm)
   Genes: G_KOQ51041__46__1 [KOQ51041.1]

8. Histidinol-phosphate transaminase, EC 2.6.1.9
   L-Glutamate + 3-(Imidazol-4-yl)-2-oxopropyl phosphate => 2-Oxoglutarate + L-Histidinol phosphate  (cytoplasm)
   Genes: G_KOQ51040__46__1 [KOQ51040.1] or G_KOQ49925__46__1 [KOQ49925.1]

9. Histidinol-phosphatase, EC 3.1.3.15
   L-Histidinol phosphate + H2O => Phosphate + L-Histidinol  (cytoplasm)
   Genes: G_KOQ41931__46__1 [KOQ41931.1] or G_KOQ49678__46__1 [KOQ49678.1]

10. Histidinol dehydrogenase, EC 1.1.1.23
   2 NAD+ + H2O + L-Histidinol => 3 H+ + L-Histidine + 2 NADH  (cytoplasm)
   Genes: G_KOQ51039__46__1 [KOQ51039.1]

11. Histidase r, EC 4.3.1.3
   L-Histidine => Ammonium + Urocanate  (cytoplasm)
   Genes: G_KOQ39649__46__1 [KOQ39649.1]

12. Urocanase, EC 4.2.1.49
   H2O + Urocanate => 4-Imidazolone-5-propanoate  (cytoplasm)
   Genes: G_KOQ39651__46__1 [KOQ39651.1]

13. 4 Imidazolone 5 propanoate propionase
   H2O + 4-Imidazolone-5-propanoate => N-Formimino-L-glutamate  (cytoplasm)
   Genes: G_KOQ39648__46__1 [KOQ39648.1]

14. N Formimino L glutamate formiminohydrolase
   H2O + N-Formimino-L-glutamate => L-Glutamate + Formamide  (cytoplasm)
   Genes: G_KOQ37062__46__1 [KOQ37062.1]

Subsystem: Histidine metabolism